glycolysis II (from fructose 6-phosphate) in an organism or community that the file does not name
Subsystem of GCA_010669225.1 (dienerlab/2026_strain_course), a genome-scale metabolic model of an organism or community that the file does not name. It holds 40 reactions and 11 genes.

- 2-Phospho-D-glycerate ⇌ H2O + Phosphoenolpyruvate in the cytosol. 2-phospho-D-glycerate hydro-lyase (phosphoenolpyruvate-forming) (EC 4.2.1.11), encoded by CP048627_1_1185.
- H+ + ADP + Phosphoenolpyruvate → Pyruvate + ATP in the cytosol. ATP:pyruvate 2-O-phosphotransferase (EC 2.7.1.40), encoded by CP048627_1_1184.
- H2O + Pyruvate + ATP → Phosphate + 3 H+ + AMP + Phosphoenolpyruvate in the cytosol. ATP:pyruvate,water phosphotransferase (EC 2.7.9.2), no gene assigned.
- H+ + Phosphoenolpyruvate + GDP → Pyruvate + GTP in the cytosol. GTP:pyruvate 2-O-phosphotransferase (EC 2.7.1.40), encoded by CP048627_1_1184.
- H+ + Phosphoenolpyruvate + CDP → Pyruvate + CTP in the cytosol. CTP:pyruvate 2-O-phosphotransferase (EC 2.7.1.40), encoded by CP048627_1_1184.
- CTP + D-fructose-6-phosphate → H+ + CDP + D-fructose-1,6-bisphosphate in the cytosol. CTP:D-fructose-6-phosphate 1-phosphotransferase (EC 2.7.1.11), encoded by CP048627_1_2448 or CP048627_1_438.
- H2O + D-fructose-1,6-bisphosphate → Phosphate + D-fructose-6-phosphate in the cytosol. D-Fructose-1,6-bisphosphate 1-phosphohydrolase (EC 3.1.3.11), encoded by CP048627_1_226.
- ATP + D-fructose-6-phosphate → H+ + ADP + D-fructose-1,6-bisphosphate in the cytosol. ATP:D-fructose-6-phosphate 1-phosphotransferase (EC 2.7.1.11), encoded by CP048627_1_2448 or CP048627_1_438.
- D-fructose-1,6-bisphosphate ⇌ Glycerone-phosphate + Glyceraldehyde3-phosphate in the cytosol. D-fructose-1,6-bisphosphate D-glyceraldehyde-3-phosphate-lyase (glycerone-phosphate-forming) (EC 4.1.2.13), encoded by CP048627_1_511 or CP048627_1_630.
- Glyceraldehyde3-phosphate ⇌ Glycerone-phosphate in the cytosol. D-glyceraldehyde-3-phosphate aldose-ketose-isomerase (EC 5.3.1.1), encoded by CP048627_1_1180.
- Sedoheptulose 1,7-bisphosphate ⇌ Glycerone-phosphate + D-Erythrose4-phosphate in the cytosol. Sedoheptulose 1,7-bisphosphate D-glyceraldehyde-3-phosphate-lyase (EC 4.1.2.13), encoded by CP048627_1_511 or CP048627_1_630.
- D-fructose-1-phosphate ⇌ Glycerone-phosphate + D-Glyceraldehyde in the cytosol. D-Fructose 1-phosphate D-glyceraldehyde-3-phosphate-lyase (EC 4.1.2.13), encoded by CP048627_1_511 or CP048627_1_630.
- 1,6-di-O-phosphonato-beta-D-fructofuranose ⇌ Glycerone-phosphate + Glyceraldehyde3-phosphate in the cytosol. beta-D-fructose-1,6-bisphosphate D-glyceraldehyde-3-phosphate-lyase (glycerone-phosphate-forming) (EC 4.1.2.13), encoded by CP048627_1_511 or CP048627_1_630.
- Phosphate + NAD + Glyceraldehyde3-phosphate ⇌ H+ + NADH + 1,3-Bisphospho-D-glycerate in the cytosol. D-Glyceraldehyde-3-phosphate:NAD+ oxidoreductase(phosphorylating) (EC 1.2.1.12), encoded by CP048627_1_1178.
- ATP + 3-Phosphoglycerate ⇌ ADP + 1,3-Bisphospho-D-glycerate in the cytosol. ATP:3-phospho-D-glycerate 1-phosphotransferase (EC 2.7.2.3), encoded by CP048627_1_1179.
- H+ + 1,3-Bisphospho-D-glycerate → DPG in the cytosol. 3-phospho-D-glycerate 1,2-phosphomutase (EC 5.4.2.11), no gene assigned.
- H2O + DPG → Phosphate + 2 H+ + 3-Phosphoglycerate in the cytosol. 2,3-bisphospho-D-glycerate 2-phosphohydrolase (EC 5.4.2.11), no gene assigned.
- 2-Phospho-D-glycerate ⇌ 3-Phosphoglycerate in the cytosol. 2-Phospho-D-glycerate 2,3-phosphomutase (EC 5.4.2.12), encoded by CP048627_1_1181.
- UTP + D-fructose-6-phosphate → H+ + UDP + D-fructose-1,6-bisphosphate in the cytosol. UTP:D-fructose-6-phosphate 1-phosphotransferase (EC 2.7.1.11), encoded by CP048627_1_2448 or CP048627_1_438.
- ITP + D-fructose-6-phosphate → H+ + IDP + D-fructose-1,6-bisphosphate in the cytosol. ITP:D-fructose-6-phosphate 1-phosphotransferase (EC 2.7.1.11), encoded by CP048627_1_2448 or CP048627_1_438.
- H+ + Phosphoenolpyruvate + IDP → Pyruvate + ITP in the cytosol. ITP:pyruvate 2-O-phosphotransferase (EC 2.7.1.40), encoded by CP048627_1_1184.
- ITP + Sedoheptulose7-phosphate → H+ + IDP + Sedoheptulose 1,7-bisphosphate in the cytosol. ITP:Sedoheptulose 7-phosphate 1-phosphotransferase (EC 2.7.1.11), encoded by CP048627_1_2448 or CP048627_1_438.
- ITP + D-Tagatose 6-phosphate → H+ + IDP + D-Tagatose 1,6-biphosphate in the cytosol. ITP:D-Tagatose 6-phosphate 1-phosphotransferase (EC 2.7.1.11), encoded by CP048627_1_2448 or CP048627_1_438.
- ITP + 6-O-phosphonato-beta-D-fructofuranose → H+ + IDP + 1,6-di-O-phosphonato-beta-D-fructofuranose in the cytosol. ITP:D-fructose-6-phosphate 1-phosphotransferase (EC 2.7.1.11), encoded by CP048627_1_2448 or CP048627_1_438.
- H2O + 1,6-di-O-phosphonato-beta-D-fructofuranose → Phosphate + 6-O-phosphonato-beta-D-fructofuranose in the cytosol. beta-D-Fructose 1,6-bisphosphate 1-phosphohydrolase (EC 3.1.3.11), encoded by CP048627_1_226.
- CTP + 6-O-phosphonato-beta-D-fructofuranose → H+ + CDP + 1,6-di-O-phosphonato-beta-D-fructofuranose in the cytosol. CTP:D-fructose-6-phosphate 1-phosphotransferase (EC 2.7.1.11), encoded by CP048627_1_2448 or CP048627_1_438.
- H2O + 1,6-di-O-phosphonato-beta-D-fructofuranose → Phosphate + D-fructose-6-phosphate in the cytosol. Fructose-bisphosphatase (EC 3.1.3.11), encoded by CP048627_1_226.
- UTP + 6-O-phosphonato-beta-D-fructofuranose → H+ + UDP + 1,6-di-O-phosphonato-beta-D-fructofuranose in the cytosol. UTP:D-fructose-6-phosphate 1-phosphotransferase (EC 2.7.1.11), encoded by CP048627_1_2448 or CP048627_1_438.
- ATP + 6-O-phosphonato-beta-D-fructofuranose → H+ + ADP + 1,6-di-O-phosphonato-beta-D-fructofuranose in the cytosol. ATP:D-fructose-6-phosphate 1-phosphotransferase (EC 2.7.1.11), encoded by CP048627_1_2448 or CP048627_1_438.
- CTP + Sedoheptulose7-phosphate → H+ + CDP + Sedoheptulose 1,7-bisphosphate in the cytosol. CTP:Sedoheptulose 7-phosphate 1-phosphotransferase (EC 2.7.1.11), encoded by CP048627_1_2448 or CP048627_1_438.
- CTP + D-Tagatose 6-phosphate → H+ + CDP + D-Tagatose 1,6-biphosphate in the cytosol. CTP:D-Tagatose 6-phosphate 1-phosphotransferase (EC 2.7.1.11), encoded by CP048627_1_2448 or CP048627_1_438.
- H+ + UDP + Phosphoenolpyruvate → Pyruvate + UTP in the cytosol. UTP:pyruvate 2-O-phosphotransferase (EC 2.7.1.40), encoded by CP048627_1_1184.
- UTP + Sedoheptulose7-phosphate → H+ + UDP + Sedoheptulose 1,7-bisphosphate in the cytosol. UTP:Sedoheptulose 7-phosphate 1-phosphotransferase (EC 2.7.1.11), encoded by CP048627_1_2448 or CP048627_1_438.
- UTP + D-Tagatose 6-phosphate → H+ + UDP + D-Tagatose 1,6-biphosphate in the cytosol. UTP:D-Tagatose 6-phosphate 1-phosphotransferase (EC 2.7.1.11), encoded by CP048627_1_2448 or CP048627_1_438.
- H+ + Phosphoenolpyruvate + dADP → Pyruvate + dATP in the cytosol. dATP:pyruvate 2-O-phosphotransferase (EC 2.7.1.40), encoded by CP048627_1_1184.
- H+ + Phosphoenolpyruvate + dGDP → Pyruvate + dGTP in the cytosol. dGTP:pyruvate 2-O-phosphotransferase (EC 2.7.1.40), encoded by CP048627_1_1184.
- H+ + Phosphoenolpyruvate + NDP → Pyruvate + NTP in the cytosol. NTP:pyruvate O2-phosphotransferase (EC 2.7.1.40), encoded by CP048627_1_1184.
- ATP + Sedoheptulose7-phosphate → H+ + ADP + Sedoheptulose 1,7-bisphosphate in the cytosol. ATP:Sedoheptulose 7-phosphate 1-phosphotransferase (EC 2.7.1.11), encoded by CP048627_1_2448 or CP048627_1_438.
- ATP + D-Tagatose 6-phosphate → H+ + ADP + D-Tagatose 1,6-biphosphate in the cytosol. ATP:D-tagatose-6-phosphate 1-phosphotransferase (EC 2.7.1.11), encoded by CP048627_1_2448 or CP048627_1_438.
- 3-Phospho-D-erythronate ⇌ H2O + Phosphoenol-4-deoxy-3-tetrulosonate in the cytosol. 3-Phospho-D-erythronate hydro-lyase (EC 4.2.1.11), encoded by CP048627_1_1185.

Genes: CP048627_1_1184, CP048627_1_1185, CP048627_1_2448, CP048627_1_438, CP048627_1_226, CP048627_1_1180, CP048627_1_1178, CP048627_1_511, CP048627_1_630, CP048627_1_1179, CP048627_1_1181